Nicotinate and nicotinamide metabolism in Thermomonospora curvata (strain ATCC 19995 / DSM 43183 / JCM 3096 / NCIMB 10081)
Subsystem of Path2Models BMID000000141513, a genome-scale metabolic model of Thermomonospora curvata (strain ATCC 19995 / DSM 43183 / JCM 3096 / NCIMB 10081). It holds 22 reactions and 25 genes.
The model assigns no subsystems; reactions are grouped by the KEGG pathway of their KEGG reaction, so a group may be only a fragment of its pathway. Arrows are two-way because the pipeline did not curate directions.

1. L-aspartate:oxygen oxidoreductase, EC 1.4.3.16
   H(+) + hydrogen peroxide + Iminoaspartate <-> dioxygen + L-aspartate(1-)  (intracellular)
   Genes: Tcur_4485 or MetaCyc_GHHD_4555_MONOMER
   KEGG R00481

2. L-aspartate:NADP+ oxidoreductase (deaminating), EC 1.4.1.21
   H(+) + H(+) + Iminoaspartate + NADPH <-> L-aspartate(1-) + NADP(+)  (intracellular)
   Genes: Tcur_4485
   KEGG R07407

3. L-aspartate:NAD+ oxidoreductase (deaminating), EC 1.4.1.21
   H(+) + H(+) + NADH(2-) + Iminoaspartate <-> L-aspartate(1-) + NAD(+)  (intracellular)
   Genes: Tcur_4485
   KEGG R07410

4. Deamido-NAD+:L-glutamine amido-ligase (AMP-forming), EC 6.3.1.5, 6.3.5.1
   H2O + ATP + deamido-NAD(2-) + L-glutamine zwitterion <-> H(+) + diphosphate(3-) + AMP + NAD(+) + L-glutamate  (intracellular)
   Genes: Tcur_3108 or MetaCyc_GHHD_3162_MONOMER
   KEGG R00257

5. NAD+ phosphohydrolase, EC 3.6.1.22, 3.6.1.9, 6.5.1.2
   H2O + NAD(+) <-> 2 H(+) + AMP + beta-nicotinamide D-ribonucleotide  (intracellular)
   Genes: Tcur_3745 or MetaCyc_GHHD_1661_MONOMER or MetaCyc_GHHD_3808_MONOMER
   KEGG R00103

6. ATP:nicotinamide-nucleotide adenylyltransferase, EC 2.7.7.1, 2.7.7.18
   H(+) + ATP + beta-nicotinamide D-ribonucleotide <-> diphosphate(3-) + NAD(+)  (intracellular)
   Genes: Tcur_1554
   KEGG R00137

7. ATP:NAD+ 2'-phosphotransferase, EC 2.7.1.23
   H(+) + NADP(+) + ADP <-> ATP + NAD(+)  (intracellular)
   Genes: Tcur_2170 or Tcur_2047 or MetaCyc_GHHD_2217_MONOMER
   KEGG R00104

8. NADPH:NAD+ oxidoreductase, EC 1.6.1.1, 1.6.1.2
   NADPH + NAD(+) <-> NADH(2-) + NADP(+)  (intracellular)
   Genes: Tcur_2047 or Tcur_2170
   KEGG R00112

9. NADP+ 2'-phosphohydrolase, EC 3.1.3.-
   H2O + NADP(+) <-> NAD(+) + phosphate  (intracellular)
   KEGG R00118

10. deamido-NAD+:ammonia ligase (AMP-forming), EC 6.3.1.5, 6.3.5.1
   H(+) + diphosphate(3-) + AMP + NAD(+) <-> NH4(+) + ATP + deamido-NAD(2-)  (intracellular)
   Genes: Tcur_3108 or MetaCyc_GHHD_3162_MONOMER
   KEGG R00189

11. Deamino-NAD+ nucleotidohydrolase, EC 3.6.1.22, 3.6.1.9
   H2O + deamido-NAD(2-) <-> 2 H(+) + AMP + nicotinate beta-D-ribonucleotide  (intracellular)
   Genes: Tcur_3745
   KEGG R03004

12. Nicotinate-nucleotide:pyrophosphate phosphoribosyltransferase (carboxylating), EC 2.4.2.19
   2 H(+) + 5-phosphoribosyl diphosphate + quinolinate(2-) <-> diphosphate(3-) + CO(2) + nicotinate beta-D-ribonucleotide  (intracellular)
   Genes: Tcur_4484 or MetaCyc_GHHD_4554_MONOMER
   KEGG R03348

13. ATP:nicotinamide-nucleotide adenylyltransferase, EC 2.7.7.1, 2.7.7.18
   H(+) + nicotinate beta-D-ribonucleotide + ATP <-> diphosphate(3-) + deamido-NAD(2-)  (intracellular)
   Genes: Tcur_1554 or MetaCyc_GHHD_1580_MONOMER
   KEGG R03005

14. Nicotinate D-ribonucleotide:diphosphate phosphoribosyltransferase, EC 2.4.2.11
   H(+) + nicotinate + 5-phosphoribosyl diphosphate <-> diphosphate(3-) + nicotinate beta-D-ribonucleotide  (intracellular)
   Genes: Tcur_3876 or MetaCyc_GHHD_3940_MONOMER
   KEGG R01724

15. Nicotinamide-D-ribonucleotide amidohydrolase, EC 3.5.1.42
   H2O + beta-nicotinamide D-ribonucleotide <-> NH4(+) + nicotinate beta-D-ribonucleotide  (intracellular)
   KEGG R02322

16. Nicotinamide amidohydrolase, EC 3.5.1.19
   H2O + nicotinamide <-> NH4(+) + nicotinate  (intracellular)
   Genes: Tcur_3877 or MetaCyc_GHHD_629_MONOMER or MetaCyc_GHHD_1369_MONOMER or MetaCyc_GHHD_1818_MONOMER or MetaCyc_GHHD_3042_MONOMER or MetaCyc_GHHD_3414_MONOMER
   KEGG R01268

17. Nicotinate D-ribonucleoside:orthophosphate ribosyltransferase, EC 2.4.2.1
   H(+) + nicotinate + alpha-D-ribose 1-phosphate(2-) <-> beta-D-ribosylnicotinate + phosphate  (intracellular)
   Genes: Tcur_4182
   KEGG R02295

18. NAD nucleosidase, mitochondrial, EC 3.2.2.5, 3.2.2.6, 3.5.1.-
   H2O + NAD(+) <-> H(+) + nicotinamide + ADP-D-ribose  (intracellular)
   KEGG R00102

19. N-Ribosylnicotinamide:orthophosphate ribosyltransferase, EC 2.4.2.1
   H(+) + nicotinamide + alpha-D-ribose 1-phosphate(2-) <-> beta-nicotinamide D-riboside + phosphate  (intracellular)
   Genes: Tcur_4182
   KEGG R02294

20. Nicotinamide ribonucleotide phosphohydrolase, EC 3.1.3.5
   H2O + beta-nicotinamide D-ribonucleotide <-> beta-nicotinamide D-riboside + phosphate  (intracellular)
   KEGG R02323

21. Nicotinamide D-ribonucleotide phosphoribohydrolase, EC 3.2.2.14
   H2O + beta-nicotinamide D-ribonucleotide <-> H(+) + nicotinamide + D-ribose 5-phosphate  (intracellular)
   KEGG R01270

22. glycerone phosphate:iminosuccinate alkyltransferase (cyclizing), EC 2.5.1.72
   Iminoaspartate + glycerone phosphate <-> 2 H2O + quinolinate(2-) + phosphate  (intracellular)
   Genes: Tcur_3083 or MetaCyc_GHHD_3137_MONOMER
   KEGG R04292